One subsystem of OptFlux repository model iPC815, a genome-scale metabolic model of an organism that the file does not name: 255 reactions and 126 genes (part 1 of 2).

1. putrescine transport via ABC system (periplasm), EC 3.6.3.31
   ATP [cytosol] + Putrescine [periplasm] + H2O [cytosol] → ADP [cytosol] + H+ [cytosol] + Phosphate [cytosol] + Putrescine [cytosol]
   Genes: (((YPO1331 and YPO1332) and YPO1333) and YPO1334) or YPO2846

2. L-ascorbate transport via PEP:Pyr PTS (periplasm)
   Phosphoenolpyruvate [cytosol] + L-Ascorbate [periplasm] → L-ascorbate-6-phosphate [cytosol] + pyruvate [cytosol]

3. pyruvate reversible transport via proton symport (periplasm)
   pyruvate [periplasm] + H+ [periplasm] ⇌ H+ [cytosol] + pyruvate [cytosol]

4. L-galactonate transport via proton symport (periplasm)
   L-Galactonate [periplasm] + H+ [periplasm] → L-Galactonate [cytosol] + H+ [cytosol]

5. methanesulfonate transport via ABC system (periplasm)
   ATP [cytosol] + methanesulfonate [periplasm] + H2O [cytosol] → ADP [cytosol] + H+ [cytosol] + Phosphate [cytosol] + methanesulfonate [cytosol]
   Genes: (YPO3624 and YPO3627) and YPO3626

6. D-glucuronate transport via proton symport; reversible (periplasm)
   D-Glucuronate [periplasm] + H+ [periplasm] ⇌ H+ [cytosol] + D-Glucuronate [cytosol]
   Genes: YPO0577

7. D-galactarte transport via proton symport; reversible (periplasm)
   D-Galactarate [periplasm] + H+ [periplasm] ⇌ H+ [cytosol] + D-Galactarate [cytosol]

8. sn-glycerol-3-phosphoethanolamine transport via ABC system (periplasm)
   ATP [cytosol] + sn-Glycero-3-phosphoethanolamine [periplasm] + H2O [cytosol] → ADP [cytosol] + H+ [cytosol] + Phosphate [cytosol] + sn-Glycero-3-phosphoethanolamine [cytosol]
   Genes: ((YPO3795 and YPO3796) and YPO3793) and YPO3794

9. 1;4-alpha-D-glucan transport via ABC system (periplasm)
   ATP [cytosol] + 1;4-alpha-D-glucan [periplasm] + H2O [cytosol] → ADP [cytosol] + H+ [cytosol] + Phosphate [cytosol] + 1;4-alpha-D-glucan [cytosol]
   Genes: ((YPO3714 and YPO3715) and YPO3716) and YPO3712

10. acetoacetate transport via proton symport  (periplasm)
   Acetoacetate [periplasm] + H+ [periplasm] ⇌ H+ [cytosol] + Acetoacetate [cytosol]

11. L-alanine transport in via proton symport (periplasm)
   L-Alanine [periplasm] + H+ [periplasm] → H+ [cytosol] + L-Alanine [cytosol]
   Genes: YPO3854

12. Glycine betaine transport via ABC system (periplasm)
   ATP [cytosol] + Glycine betaine [periplasm] + H2O [cytosol] → ADP [cytosol] + H+ [cytosol] + Phosphate [cytosol] + Glycine betaine [cytosol]
   Genes: YPO1198 and YPO1199

13. adenine transport via proton symport (reversible) (periplasm)
   Adenine [periplasm] + H+ [periplasm] ⇌ H+ [cytosol] + Adenine [cytosol]

14. D-cysteine uptake via ABC system (periplasm)
   ATP [cytosol] + D-Cysteine [periplasm] + H2O [cytosol] → ADP [cytosol] + H+ [cytosol] + D-Cysteine [cytosol] + Phosphate [cytosol]

15. 3-phenylpropionate transport via proton symport; reversible (periplasm)
   Phenylpropanoate [periplasm] + H+ [periplasm] ⇌ H+ [cytosol] + Phenylpropanoate [cytosol]
   Genes: YPO2904

16. L-methionine S-oxide transport via ABC system (periplasm)
   ATP [cytosol] + L-Methionine Sulfoxide [periplasm] + H2O [cytosol] → ADP [cytosol] + H+ [cytosol] + Phosphate [cytosol] + L-Methionine Sulfoxide [cytosol]

17. Fumarate transport via proton symport (2 H) (periplasm)
   Fumarate [periplasm] + 2 H+ [periplasm] → 2 H+ [cytosol] + Fumarate [cytosol]
   Genes: YPO3992

18. succinate:fumarate antiporter (periplasm)
   Fumarate [periplasm] + Succinate [cytosol] ⇌ Succinate [periplasm] + Fumarate [cytosol]
   Genes: YPO0347

19. Tartrate/succinate antiporter (periplasm)
   L-tartrate [periplasm] + Succinate [cytosol] ⇌ L-tartrate [cytosol] + Succinate [periplasm]

20. Succintate transport via proton symport (3 H) (periplasm)
   Succinate [periplasm] + 3 H+ [periplasm] → 3 H+ [cytosol] + Succinate [cytosol]
   Genes: YPO0347

21. succinate transport out via proton antiport (periplasm)
   H+ [periplasm] + Succinate [cytosol] → Succinate [periplasm] + H+ [cytosol]

22. succinate transport via proton symport (2 H) (periplasm)
   Succinate [periplasm] + 2 H+ [periplasm] → 2 H+ [cytosol] + Succinate [cytosol]
   Genes: YPO3992

23. Citrate transport via succinate antiport (periplasm)
   Citrate [periplasm] + Succinate [cytosol] → Succinate [periplasm] + Citrate [cytosol]

24. D-alanyl-D-alanine (DalaDala) transport via ABC system (periplasm)
   ATP [cytosol] + D-Alanyl-D-alanine [periplasm] + H2O [cytosol] → ADP [cytosol] + H+ [cytosol] + D-Alanyl-D-alanine [cytosol] + Phosphate [cytosol]
   Genes: (((YPO4003 and YPO4002) and YPO4001) and YPO4000) and YPO3999

25. 2-Acyl-sn-glycero-3-phosphoglycerol (n-C16:0) transporter via facilitated diffusion (periplasm)
   2-Acyl-sn-glycero-3-phosphoglycerol (n-C16:0) [periplasm] → 2-Acyl-sn-glycero-3-phosphoglycerol (n-C16:0) [cytosol]
   Genes: YPO0792

26. glycerol transport via channel (periplasm)
   Glycerol [cytosol] ⇌ Glycerol [periplasm]
   Genes: YPO0091

27. Mannose-6-phosphate transport via phosphate antiport (periplasm)
   2 Phosphate [cytosol] + D-Mannose 6-phosphate [periplasm] → 2 Phosphate [periplasm] + D-Mannose 6-phosphate [cytosol]

28. thiol:disulfide reductase (DsbG)
   periplasmic disulfide isomerase/thiol-disulphide oxidase (oxidized) [periplasm] + fused thiol:disulfide interchange protein (reduced) [cytosol] → fused thiol:disulfide interchange protein (oxidized) [cytosol] + periplasmic disulfide isomerase/thiol-disulphide oxidase (reduced) [periplasm]
   Genes: YPO0891 and YPO0345

29. thiol:disulfide reductase (DsbC)
   fused thiol:disulfide interchange protein (reduced) [cytosol] + protein disulfide isomerase II (oxidized) [periplasm] → protein disulfide isomerase II (reduced) [periplasm] + fused thiol:disulfide interchange protein (oxidized) [cytosol]
   Genes: YPO0891 and YPO0345

30. D-glucose transport in via proton symport (periplasm)
   D-Glucose [periplasm] + H+ [periplasm] → H+ [cytosol] + D-Glucose [cytosol]

31. L-tryptophan reversible transport via proton symport (periplasm)
   L-Tryptophan [periplasm] + H+ [periplasm] ⇌ H+ [cytosol] + L-Tryptophan [cytosol]
   Genes: YPO1285

32. D-allose transport via ABC system (periplasm)
   ATP [cytosol] + D-Allose [periplasm] + H2O [cytosol] → ADP [cytosol] + H+ [cytosol] + Phosphate [cytosol] + D-Allose [cytosol]

33. acetate reversible transport via proton symport (periplasm)
   Acetate [periplasm] + H+ [periplasm] ⇌ H+ [cytosol] + Acetate [cytosol]

34. glycine transport in via proton symport (periplasm)
   Glycine [periplasm] + H+ [periplasm] → Glycine [cytosol] + H+ [cytosol]
   Genes: YPO2494 or YPO3854

35. 4-aminobutyrate transport in via proton symport (periplasm)
   4-Aminobutanoate [periplasm] + H+ [periplasm] → 4-Aminobutanoate [cytosol] + H+ [cytosol]

36. L-fucose transport via proton symport (periplasm)
   L-Fucose [periplasm] + H+ [periplasm] ⇌ H+ [cytosol] + L-Fucose [cytosol]

37. 2-Acyl-sn-glycero-3-phosphoethanolamine (n-C12:0) transporter via facilitated diffusion (periplasm)
   2-Acyl-sn-glycero-3-phosphoethanolamine (n-C12:0) [periplasm] → 2-Acyl-sn-glycero-3-phosphoethanolamine (n-C12:0) [cytosol]
   Genes: YPO0792

38. Malate transport via proton symport (2 H) (periplasm)
   2 H+ [periplasm] + L-Malate [periplasm] → 2 H+ [cytosol] + L-Malate [cytosol]
   Genes: YPO3992

39. Glyceraldehyde facilitated diffusion (periplasm)
   D-Glyceraldehyde [periplasm] ⇌ D-Glyceraldehyde [cytosol]
   Genes: YPO0091

40. (S)-Propane-1;2-diol facilitated transport (periplasm)
   (S)-Propane-1;2-diol [periplasm] ⇌ (S)-Propane-1;2-diol [cytosol]

41. sn-glycerol-3-phosphoethanolamine transport via ABC system (periplasm)
   ATP [cytosol] + sn-Glycero-3-phospho-1-inositol [periplasm] + H2O [cytosol] → ADP [cytosol] + H+ [cytosol] + sn-Glycero-3-phospho-1-inositol [cytosol] + Phosphate [cytosol]
   Genes: ((YPO3795 and YPO3796) and YPO3793) and YPO3794

42. cronobetaine outward transport (H+ antiport)
   crotonobetaine [periplasm] + H+ [periplasm] ⇌ H+ [cytosol] + crotonobetaine [cytosol]
   Genes: YPO0465

43. butanesulfonate transport via ABC system (periplasm)
   ATP [cytosol] + butanesulfonate [periplasm] + H2O [cytosol] → ADP [cytosol] + H+ [cytosol] + Phosphate [cytosol] + butanesulfonate [cytosol]
   Genes: (YPO3624 and YPO3627) and YPO3626

44. deoxyinosine transport in via proton symport (periplasm)
   Deoxyinosine [periplasm] + H+ [periplasm] → H+ [cytosol] + Deoxyinosine [cytosol]

45. Fructose transport via PEP:Pyr PTS (f6p generating) (periplasm)
   Phosphoenolpyruvate [cytosol] + D-Fructose [periplasm] → D-Fructose 6-phosphate [cytosol] + pyruvate [cytosol]
   Genes: ((YPO1758 and YPO1757) and YPO1756) and YPO2993

46. Orotate transport via proton symport (2 H) (periplasm)
   Orotate [periplasm] + 2 H+ [periplasm] → 2 H+ [cytosol] + Orotate [cytosol]
   Genes: YPO3992

47. Na+/Propionate symporter (periplasm)
   Sodium [periplasm] + Propionate (n-C3:0) [periplasm] → Sodium [cytosol] + Propionate (n-C3:0) [cytosol]

48. shikimate transport in via proton symport (periplasm)
   Shikimate [periplasm] + H+ [periplasm] → H+ [cytosol] + Shikimate [cytosol]

49. L-methionine transport via ABC system (periplasm)
   ATP [cytosol] + L-Methionine [periplasm] + H2O [cytosol] → L-Methionine [cytosol] + ADP [cytosol] + H+ [cytosol] + Phosphate [cytosol]
   Genes: YPO1072 and YPO1073

50. phosphatidylethanolamine transport via ABC system (n-C16:0; periplasm)
   ATP [cytosol] + phosphatidylethanolamine (dihexadecanoyl; n-C16:0) [cytosol] + H2O [cytosol] → ADP [cytosol] + H+ [cytosol] + Phosphate [cytosol] + phosphatidylethanolamine (dihexadecanoyl; n-C16:0) [periplasm]
   Genes: YPO1395

51. sn-Glycerol 3-phosphate transport via ABC system (periplasm), EC 3.6.3.20
   ATP [cytosol] + H2O [cytosol] + Glycerol 3-phosphate [periplasm] → ADP [cytosol] + H+ [cytosol] + Glycerol 3-phosphate [cytosol] + Phosphate [cytosol]
   Genes: ((YPO3795 and YPO3796) and YPO3793) and YPO3794

52. 2-Acyl-sn-glycero-3-phosphoethanolamine (n-C14:1) transporter via facilitated diffusion (periplasm)
   2-Acyl-sn-glycero-3-phosphoethanolamine (n-C14:1) [periplasm] → 2-Acyl-sn-glycero-3-phosphoethanolamine (n-C14:1) [cytosol]
   Genes: YPO0792

53. glycolate transport via sodium symport (periplasm)
   Sodium [periplasm] + Glycolate [periplasm] → Sodium [cytosol] + Glycolate [cytosol]
   Genes: YPO0251

54. mannitol transport via PEP:Pyr PTS (periplasm)
   Phosphoenolpyruvate [cytosol] + D-Mannitol [periplasm] → D-Mannitol 1-phosphate [cytosol] + pyruvate [cytosol]
   Genes: YPO4068 and YPO2993

55. D-lactate transport via proton symport (periplasm)
   D-Lactate [periplasm] + H+ [periplasm] ⇌ H+ [cytosol] + D-Lactate [cytosol]

56. D-carnitine outward transport (H+ antiport)
   D-Carnitine [periplasm] + H+ [periplasm] ⇌ H+ [cytosol] + D-Carnitine [cytosol]
   Genes: YPO0465

57. phosphatidylethanolamine transport via ABC system (n-C18:0; periplasm)
   ATP [cytosol] + phosphatidylethanolamine (dioctadecanoyl; n-C18:0) [cytosol] + H2O [cytosol] → ADP [cytosol] + H+ [cytosol] + Phosphate [cytosol] + phosphatidylethanolamine (dioctadecanoyl; n-C18:0) [periplasm]
   Genes: YPO1395

58. 2-Acyl-sn-glycero-3-phosphoglycerol (n-C16:1) transporter via facilitated diffusion (periplasm)
   2-Acyl-sn-glycero-3-phosphoglycerol (n-C16:1) [periplasm] → 2-Acyl-sn-glycero-3-phosphoglycerol (n-C16:1) [cytosol]
   Genes: YPO0792

59. uracil transport in via proton symport; reversible (periplasm)
   Uracil [periplasm] + H+ [periplasm] ⇌ Uracil [cytosol] + H+ [cytosol]

60. D-galactose transport via ABC system (periplasm), EC 3.6.3.17
   ATP [cytosol] + H2O [cytosol] + D-Galactose [periplasm] → ADP [cytosol] + H+ [cytosol] + Phosphate [cytosol] + D-Galactose [cytosol]
   Genes: (YPO1508 and YPO1507) and YPO1509

61. taurine transport via ABC system (periplasm), EC 3.6.3.36
   Taurine [periplasm] + ATP [cytosol] + H2O [cytosol] → ADP [cytosol] + H+ [cytosol] + Phosphate [cytosol] + Taurine [cytosol]

62. phenylacetaldehyde reversible transport via proton symport (periplasm)
   Phenylacetaldehyde [periplasm] + H+ [periplasm] ⇌ Phenylacetaldehyde [cytosol] + H+ [cytosol]

63. 2-Acyl-sn-glycero-3-phosphatidate (n-C14:1) transporter via facilitated diffusion (periplasm)
   2-tetradec-7-enoyl-sn-glycerol 3-phosphate [periplasm] → 2-tetradec-7-enoyl-sn-glycerol 3-phosphate [cytosol]
   Genes: YPO0792

64. 3-(3-hydroxyphenyl)propionate transport via proton symport; reversible (periplasm)
   3-(3-hydroxy-phenyl)propionate [periplasm] + H+ [periplasm] ⇌ H+ [cytosol] + 3-(3-hydroxy-phenyl)propionate [cytosol]

65. D-alanine transport in via proton symport (periplasm)
   D-Alanine [periplasm] + H+ [periplasm] → H+ [cytosol] + D-Alanine [cytosol]
   Genes: YPO3854

66. L-Prolinylglycine (Pro-Gly) transport via ABC system (periplasm)
   ATP [cytosol] + L-Prolinylglycine [periplasm] + H2O [cytosol] → ADP [cytosol] + H+ [cytosol] + L-Prolinylglycine [cytosol] + Phosphate [cytosol]
   Genes: (((YPO4003 and YPO4002) and YPO4001) and YPO4000) and YPO3999

67. L-serine reversible transport via proton symport (periplasm)
   L-Serine [periplasm] + H+ [periplasm] ⇌ H+ [cytosol] + L-Serine [cytosol]
   Genes: YPO1321

68. D-serine transport in via proton symport (periplasm)
   D-Serine [periplasm] + H+ [periplasm] → H+ [cytosol] + D-Serine [cytosol]
   Genes: YPO3854

69. L-Cysteinylglycine (Cys-Gly) transport via ABC system (periplasm)
   ATP [cytosol] + Cys-Gly [periplasm] + H2O [cytosol] → ADP [cytosol] + H+ [cytosol] + Cys-Gly [cytosol] + Phosphate [cytosol]
   Genes: (((YPO4003 and YPO4002) and YPO4001) and YPO4000) and YPO3999

70. phosphatidylethanolamine transport via ABC system (n-C12:0; periplasm)
   ATP [cytosol] + phosphatidylethanolamine (didodecanoyl; n-C12:0) [cytosol] + H2O [cytosol] → ADP [cytosol] + H+ [cytosol] + Phosphate [cytosol] + phosphatidylethanolamine (didodecanoyl; n-C12:0) [periplasm]
   Genes: YPO1395

71. 2-Acyl-sn-glycero-3-phosphoglycerol (n-C14:0) transporter via facilitated diffusion (periplasm)
   2-Acyl-sn-glycero-3-phosphoglycerol (n-C14:0) [periplasm] → 2-Acyl-sn-glycero-3-phosphoglycerol (n-C14:0) [cytosol]
   Genes: YPO0792

72. L-methionine R-oxide transport via ABC system (periplasm)
   ATP [cytosol] + L-methionine-R-sulfoxide [periplasm] + H2O [cytosol] → ADP [cytosol] + H+ [cytosol] + Phosphate [cytosol] + L-methionine-R-sulfoxide [cytosol]

73. L-aspartate transport via ABC system (periplasm), EC 3.6.3.21
   ATP [cytosol] + H2O [cytosol] + L-Aspartate [periplasm] → ADP [cytosol] + H+ [cytosol] + Phosphate [cytosol] + L-Aspartate [cytosol]
   Genes: ((YPO2615 and YPO2614) and YPO2613) and YPO2612

74. sn-glycerol-3-phosphocholine transport via ABC system (periplasm)
   sn-Glycero-3-phosphocholine [periplasm] + ATP [cytosol] + H2O [cytosol] → ADP [cytosol] + H+ [cytosol] + sn-Glycero-3-phosphocholine [cytosol] + Phosphate [cytosol]
   Genes: ((YPO3795 and YPO3796) and YPO3793) and YPO3794

75. cytosine transport in via proton symport (periplasm)
   Cytosine [periplasm] + H+ [periplasm] → H+ [cytosol] + Cytosine [cytosol]

76. D-carnitine transport via ABC system (periplasm)
   ATP [cytosol] + D-Carnitine [periplasm] + H2O [cytosol] → ADP [cytosol] + H+ [cytosol] + Phosphate [cytosol] + D-Carnitine [cytosol]
   Genes: (YPO2647 and YPO2646) and YPO2645

77. D-galacturonate transport via proton symport; reversible (periplasm)
   D-Galacturonate [periplasm] + H+ [periplasm] ⇌ H+ [cytosol] + D-Galacturonate [cytosol]
   Genes: YPO0577

78. phosphatidate transport via ABC system (n-C12:0; periplasm)
   ATP [cytosol] + H2O [cytosol] + 1;2-didodecanoyl-sn-glycerol 3-phosphate [cytosol] → ADP [cytosol] + 1;2-didodecanoyl-sn-glycerol 3-phosphate [periplasm] + H+ [cytosol] + Phosphate [cytosol]
   Genes: YPO1395

79. deoxycytidine transport in via proton symport (periplasm)
   Deoxycytidine [periplasm] + H+ [periplasm] → H+ [cytosol] + Deoxycytidine [cytosol]
   Genes: YPO2983

80. D-mannose transport via PEP:Pyr PTS (periplasm)
   D-Mannose [periplasm] + Phosphoenolpyruvate [cytosol] → D-Mannose 6-phosphate [cytosol] + pyruvate [cytosol]
   Genes: ((YPO1758 and YPO1757) and YPO1756) and YPO2993

81. Lactose transport via proton symport (periplasm)
   Lactose [periplasm] + H+ [periplasm] ⇌ H+ [cytosol] + Lactose [cytosol]

82. L-Lyxose transport via proton symport (periplasm)
   L-Lyxose [periplasm] + H+ [periplasm] → H+ [cytosol] + L-Lyxose [cytosol]
   Genes: YPO0334

83. 2-Acyl-sn-glycero-3-phosphatidate (n-C18:0) transporter via facilitated diffusion (periplasm)
   2-octadecanoyl-sn-glycerol 3-phosphate [periplasm] → 2-octadecanoyl-sn-glycerol 3-phosphate [cytosol]
   Genes: YPO0792

84. Glucose-6-phosphate transport via phosphate antiport (periplasm)
   2 Phosphate [cytosol] + D-Glucose 6-phosphate [periplasm] → 2 Phosphate [periplasm] + D-Glucose 6-phosphate [cytosol]

85. 5-Dehydro-D-gluconate transport via proton symport; reversible (periplasm)
   5-Dehydro-D-gluconate [periplasm] + H+ [periplasm] ⇌ H+ [cytosol] + 5-Dehydro-D-gluconate [cytosol]

86. D-galactonate transport via proton symport (periplasm)
   D-Galactonate [periplasm] + H+ [periplasm] → H+ [cytosol] + D-Galactonate [cytosol]

87. formaldehyde transport via diffusion (periplasm)
   Formaldehyde [periplasm] ⇌ Formaldehyde [cytosol]

88. phosphatidylglycerol transport via ABC system (n-C14:1; periplasm)
   ATP [cytosol] + Phosphatidylglycerol (ditetradec-7-enoyl; n-C14:1) [cytosol] + H2O [cytosol] → ADP [cytosol] + H+ [cytosol] + Phosphate [cytosol] + Phosphatidylglycerol (ditetradec-7-enoyl; n-C14:1) [periplasm]
   Genes: YPO1395

89. 2-O-alpha-mannosyl-D-glycerate transport via PEP:Pyr PTS (periplasm)
   Phosphoenolpyruvate [cytosol] + 2(alpha-D-Mannosyl)-D-glycerate [periplasm] → 2(alpha-D-Mannosyl-6-phosphate)-D-glycerate [cytosol] + pyruvate [cytosol]

90. guanosine transport in via proton symport (periplasm)
   Guanosine [periplasm] + H+ [periplasm] → H+ [cytosol] + Guanosine [cytosol]

91. D-Glucosamine 6-phosphate transport via phosphate antiport (periplasm)
   D-Glucosamine 6-phosphate [periplasm] + 2 Phosphate [cytosol] → 2 Phosphate [periplasm] + D-Glucosamine 6-phosphate [cytosol]

92. L-tyrosine reversible transport via proton symport (periplasm)
   H+ [periplasm] + L-Tyrosine [periplasm] ⇌ H+ [cytosol] + L-Tyrosine [cytosol]
   Genes: YPO1209

93. phosphatidylglycerol transport via ABC system (n-C16:0; periplasm)
   ATP [cytosol] + H2O [cytosol] + Phosphatidylglycerol (dihexadecanoyl; n-C16:0) [cytosol] → ADP [cytosol] + H+ [cytosol] + Phosphate [cytosol] + Phosphatidylglycerol (dihexadecanoyl; n-C16:0) [periplasm]
   Genes: YPO1395

94. L-asparate transport via proton symport (3 H) (periplasm)
   3 H+ [periplasm] + L-Aspartate [periplasm] → 3 H+ [cytosol] + L-Aspartate [cytosol]
   Genes: YPO0347

95. cytidine transport in via proton symport; reversible (periplasm)
   H+ [periplasm] + Cytidine [periplasm] ⇌ H+ [cytosol] + Cytidine [cytosol]

96. L-leucine reversible transport via proton symport (periplasm)
   L-Leucine [periplasm] + H+ [periplasm] ⇌ H+ [cytosol] + L-Leucine [cytosol]
   Genes: YPO3202

97. thiamine transport via ABC system (periplasm)
   ATP [cytosol] + H2O [cytosol] + Thiamin [periplasm] → ADP [cytosol] + H+ [cytosol] + Phosphate [cytosol] + Thiamin [cytosol]
   Genes: (YPO0522 and YPO0521) and YPO0520

98. ethanolamine transport in via proton symport
   Ethanolamine [periplasm] + H+ [periplasm] → H+ [cytosol] + Ethanolamine [cytosol]

99. phosphatidylethanolamine transport via ABC system (n-C16:1; periplasm)
   ATP [cytosol] + H2O [cytosol] + phosphatidylethanolamine (dihexadec-9enoyl; n-C16:1) [cytosol] → ADP [cytosol] + H+ [cytosol] + phosphatidylethanolamine (dihexadec-9enoyl; n-C16:1) [periplasm] + Phosphate [cytosol]
   Genes: YPO1395

100. Malate transport via proton symport (3 H) (periplasm)
   3 H+ [periplasm] + L-Malate [periplasm] → 3 H+ [cytosol] + L-Malate [cytosol]
   Genes: YPO0347

101. D-fructose transport via PEP:Pyr PTS (periplasm)
   Phosphoenolpyruvate [cytosol] + D-Fructose [periplasm] → D-Fructose 1-phosphate [cytosol] + pyruvate [cytosol]
   Genes: (YPO1300 and YPO1298) and YPO2993

102. phosphatidylglycerol transport via ABC system (n-C18:0; periplasm)
   ATP [cytosol] + Phosphatidylglycerol (dioctadecanoyl; n-C18:0) [cytosol] + H2O [cytosol] → ADP [cytosol] + H+ [cytosol] + Phosphate [cytosol] + Phosphatidylglycerol (dioctadecanoyl; n-C18:0) [periplasm]
   Genes: YPO1395

103. ethanesulfonate transport via ABC system (periplasm)
   ATP [cytosol] + ethanesulfonate [periplasm] + H2O [cytosol] → ADP [cytosol] + ethanesulfonate [cytosol] + H+ [cytosol] + Phosphate [cytosol]
   Genes: (YPO3624 and YPO3627) and YPO3626

104. L-arabinose transport via ABC system (periplasm), EC 3.6.3.17
   ATP [cytosol] + L-Arabinose [periplasm] + H2O [cytosol] → ADP [cytosol] + H+ [cytosol] + Phosphate [cytosol] + L-Arabinose [cytosol]
   Genes: (YPO2255 and YPO2256) and YPO2257

105. glutathione export via ABC system (cytoplasm to periplasm)
   ATP [cytosol] + (reduced) Glutathione [cytosol] + H2O [cytosol] → ADP [cytosol] + H+ [cytosol] + (reduced) Glutathione [periplasm] + Phosphate [cytosol]
   Genes: YPO3144

106. 2-Acyl-sn-glycero-3-phosphoethanolamine (n-C14:0) transporter via facilitated diffusion (periplasm)
   2-Acyl-sn-glycero-3-phosphoethanolamine (n-C14:0) [periplasm] → 2-Acyl-sn-glycero-3-phosphoethanolamine (n-C14:0) [cytosol]
   Genes: YPO0792

107. L-leucine transport via ABC system (periplasm)
   ATP [cytosol] + L-Leucine [periplasm] + H2O [cytosol] → ADP [cytosol] + H+ [cytosol] + Phosphate [cytosol] + L-Leucine [cytosol]
   Genes: (((YPO3804 and YPO3805) and YPO3807) and YPO3806) or ((((YPO3804 and YPO3805) and YPO3807) and YPO3808) and YPO3806)

108. maltohexaose transport via ABC system (periplasm)
   ATP [cytosol] + H2O [cytosol] + Maltohexaose [periplasm] → ADP [cytosol] + H+ [cytosol] + Maltohexaose [cytosol] + Phosphate [cytosol]
   Genes: ((YPO3714 and YPO3715) and YPO3716) and YPO3712

109. thymidine transport in via proton symport (periplasm)
   H+ [periplasm] + Thymidine [periplasm] → H+ [cytosol] + Thymidine [cytosol]
   Genes: YPO2983

110. D-glucarate transport via proton symport; reversible (periplasm)
   D-Glucarate [periplasm] + H+ [periplasm] ⇌ H+ [cytosol] + D-Glucarate [cytosol]

111. psicoselysine transport via proton symport (periplasm)
   psicoselysine [periplasm] + H+ [periplasm] → H+ [cytosol] + psicoselysine [cytosol]

112. 2;3-diaminopropionate transport in via proton symport
   2;3-diaminopropionate [periplasm] + H+ [periplasm] → H+ [cytosol] + 2;3-diaminopropionate [cytosol]

113. D-glucose transport via PEP:Pyr PTS (periplasm)
   D-Glucose [periplasm] + Phosphoenolpyruvate [cytosol] → D-Glucose 6-phosphate [cytosol] + pyruvate [cytosol]
   Genes: (((YPO2995 and YPO1608) and YPO2993) or (((YPO1758 and YPO1757) and YPO1756) and YPO2993)) or (YPO2995 and YPO2993)

114. 2-Acyl-sn-glycero-3-phosphoethanolamine (n-C18:1) transporter via facilitated diffusion (periplasm)
   2-Acyl-sn-glycero-3-phosphoethanolamine (n-C18:1) [periplasm] → 2-Acyl-sn-glycero-3-phosphoethanolamine (n-C18:1) [cytosol]
   Genes: YPO0792

115. L-rhamnose transport via proton symport (periplasm)
   L-Rhamnose [periplasm] + H+ [periplasm] → H+ [cytosol] + L-Rhamnose [cytosol]
   Genes: YPO0334

116. xanthine reversible transport (periplasm)
   Xanthine [periplasm] ⇌ Xanthine [cytosol]

117. hydrogen transport diffusion (periplasm)
   H2 [periplasm] ⇌ H2 [cytosol]

118. phosphatidate transport via ABC system (n-C14:0; periplasm)
   ATP [cytosol] + 1;2-ditetradecanoyl-sn-glycerol 3-phosphate [cytosol] + H2O [cytosol] → ADP [cytosol] + H+ [cytosol] + 1;2-ditetradecanoyl-sn-glycerol 3-phosphate [periplasm] + Phosphate [cytosol]
   Genes: YPO1395

119. Maltotriose transport via ABC system (periplasm), EC 3.6.3
   ATP [cytosol] + Maltotriose [periplasm] + H2O [cytosol] → ADP [cytosol] + H+ [cytosol] + Phosphate [cytosol] + Maltotriose [cytosol]
   Genes: ((YPO3714 and YPO3715) and YPO3716) and YPO3712

120. isethionate transport via ABC system (periplasm)
   ATP [cytosol] + H2O [cytosol] + Isethionic acid [periplasm] → ADP [cytosol] + H+ [cytosol] + Isethionic acid [cytosol] + Phosphate [cytosol]
   Genes: (YPO3624 and YPO3627) and YPO3626

121. L-carnitine outward transport (H+ antiport)
   L-Carnitine [periplasm] + H+ [periplasm] ⇌ H+ [cytosol] + L-Carnitine [cytosol]
   Genes: YPO0465

122. 2-Acyl-sn-glycero-3-phosphoglycerol (n-C14:1) transporter via facilitated diffusion (periplasm)
   2-Acyl-sn-glycero-3-phosphoglycerol (n-C14:1) [periplasm] → 2-Acyl-sn-glycero-3-phosphoglycerol (n-C14:1) [cytosol]
   Genes: YPO0792

123. (R)-Propane-1;2-diol facilitated transport (periplasm)
   (R)-Propane-1;2-diol [periplasm] ⇌ (R)-Propane-1;2-diol [cytosol]

124. deoxyguanosine transport in via proton symport (periplasm)
   Deoxyguanosine [periplasm] + H+ [periplasm] → H+ [cytosol] + Deoxyguanosine [cytosol]

125. 2-Acyl-sn-glycero-3-phosphatidate (n-C18:1) transporter via facilitated diffusion (periplasm)
   2-octadec-11-enoyl-sn-glycerol 3-phosphate [periplasm] → 2-octadec-11-enoyl-sn-glycerol 3-phosphate [cytosol]
   Genes: YPO0792

126. L-asparagine reversible transport via proton symport (periplasm)
   L-Asparagine [periplasm] + H+ [periplasm] ⇌ H+ [cytosol] + L-Asparagine [cytosol]

127. L-proline reversible transport via proton symport (periplasm)
   H+ [periplasm] + L-Proline [periplasm] ⇌ H+ [cytosol] + L-Proline [cytosol]
   Genes: YPO0465

128. choline transport via proton symport (periplasm)
   Choline [periplasm] + H+ [periplasm] → H+ [cytosol] + Choline [cytosol]
   Genes: YPO1168 or YPO2494

129. D-xylose transport via ABC system (periplasm)
   ATP [cytosol] + D-Xylose [periplasm] + H2O [cytosol] → ADP [cytosol] + H+ [cytosol] + D-Xylose [cytosol] + Phosphate [cytosol]
   Genes: (YPO4037 and YPO4036) and YPO4035

130. L-homoserineserine efflux via proton symport
   L-Homoserine [cytosol] + H+ [periplasm] → H+ [cytosol] + L-Homoserine [periplasm]
   Genes: YPO3831

Subsystem: Inner Membrane